AGORA 1.03 Enterococcus casseliflavus ATCC 12755: genome-scale metabolic model of Enterococcus casseliflavus ATCC 12755
AGORA reconstructs the metabolism of human gut microbes semi-automatically (Magnusdottir et al. 2017, PMID 27893703).

The model has 1317 reactions, 1138 metabolites and 999 genes. Metabolites by compartment: cytosol 985, extracellular space 153.

Subsystems (reactions, genes):
- Exchange/demand reaction: 161, 117
- Transport, extracellular: 160, 229
- Glycerophospholipid metabolism: 156, 25
- Fatty acid synthesis: 101, 7
- Nucleotide interconversion: 70, 37
- Cell wall biosynthesis: 60, 28
- Glycolysis/gluconeogenesis: 33, 66
- Pentose phosphate pathway: 28, 37
- Methionine and cysteine metabolism: 24, 19
- Valine, leucine, and isoleucine metabolism: 23, 17
- Pyrimidine synthesis: 23, 19
- Arginine and proline metabolism: 20, 24
- Pyruvate metabolism: 19, 29
- Peptide metabolism: 18, 5
- Pentose and glucuronate interconversions: 17, 28
- Ubiquinone and other terpenoid-quinone biosynthesis: 17, 8
- Folate metabolism: 16, 12
- Glycine, serine, alanine, and threonine metabolism: 16, 24
- Fructose and mannose metabolism: 16, 24
- Aminosugar metabolism: 15, 19
- Purine catabolism: 14, 12
- Citric acid cycle: 14, 14
- Starch and sucrose metabolism: 14, 37
- NAD metabolism: 14, 11
- Vitamin B2 metabolism: 13, 14
- Pyrimidine catabolism: 13, 11
- CoA synthesis: 12, 11
- Histidine metabolism: 12, 14
- Terpenoid backbone biosynthesis: 12, 9
- Galactose metabolism: 11, 19
- Purine synthesis: 11, 12
- Alanine and aspartate metabolism: 11, 12
- Reactions with no subsystem: 11, 32
- Phenylalanine metabolism: 11, 13
- Tryptophan metabolism: 10, 8
- Lysine metabolism: 8, 5
- Vitamin B12 metabolism: 8, 2
- Plant polysaccharide degradation: 8, 17
- Propanoate metabolism: 7, 7
- Vitamin B6 metabolism: 7, 12
- Glutamate metabolism: 7, 9
- Fatty acid oxidation: 6, 5
- Urea cycle: 6, 6
- Squalene and cholesterol synthesis: 6, 9
- Thiamine metabolism: 6, 7
- Inositol phosphate metabolism: 5, 3
- Glutathione metabolism: 5, 8
- Cholesterol metabolism: 5, 7
- Glyoxylate and dicarboxylate metabolism: 5, 5
- Tyrosine metabolism: 4, 8
- Bile acid metabolism: 4, 1
- Unassigned: 4, 6
- Benzoate degradation: 3, 3
- Nucleotide salvage pathway: 3, 2
- Miscellaneous: 3, 1
- ROS detoxification: 3, 4
- beta-Alanine metabolism: 2, 2
- Butanoate metabolism: 2, 2
- Ascorbate and aldarate metabolism: 2, 2
- Nucleotide sugar metabolism: 2, 2
- Lipopolysaccharide biosynthesis: 2, 3
- Others: 2, 7
- Nitrogen metabolism: 2, 2
- Sulfur metabolism: 2, 5
- Methane metabolism: 1, 2
- Biotin metabolism: 1, 3
- Heme synthesis: 1, 1
- tRNA Charging: 1, 1
- O-Glycan degradation: 1, 17
- Oxidative phosphorylation: 1, 1
- Vitamin A metabolism: 1, 5
- Lipoate metabolism: 1, 3
- Carbon fixation in photosynthetic organisms: 1, 3
- Selenoamino acid metabolism: 1, 1
- CoA catabolism: 1, 1
- Bile acid synthesis: 1, 5

Biomass reaction biomass153: 0.0079397 10-Formyltetrahydrofolate + 0.0079397 2-Demethylmenaquinone 8 + 0.0079397 5-Methyltetrahydrofolate + 0.0079397 acyl carrier protein + 0.0018061 Peptidoglycan polymer (n subunits) + 0.0079397 Adenosylcobalamin + 0.0018061 Anteisoheptadecanoyllipoteichoic acid (n=24), linked, unsubstituted + 0.0018061 Anteisoheptadecanoyllipoteichoic acid (n=24), linked, N-acetyl-D-glucosamine + 0.0018061 Anteisoheptadecanoyllipoteichoic acid (n=24), linked, D-alanine substituted + 0.0018061 Anteisoheptadecanoyllipoteichoic acid (n=24), linked, glucose substituted + 0.26756 L-alanine + 0.0079397 S-Adenosyl-L-methionine + 0.1934 L-argininium(1+) + 0.14833 L-asparagine + 0.14833 L-aspartate(1-) + 41.2914 ATP + 0.0079397 calcium(2+) + 0.0079397 Chloride + 0.0085871 cardiolipin (tetraoctadecanoyl, n-C18:0) + 0.0085871 cardiolipin (14-methyl-hexadecanoyl, anteiso-C17) + 0.0085871 cardiolipin (15-methyl-hexadecanoyl, iso-C17) + 0.0079397 Coenzyme A + 0.0079397 Co2+ + 0.026124 CTP + 0.0079397 Cu2+ + 0.056954 L-cysteine + 0.015631 dATP + 0.011245 dCTP + 0.011245 dGTP + DNA replication + 0.015631 dTTP + 0.0079397 Flavin adenine dinucleotide oxidized + 0.0079397 Fe2+ + 0.0079397 Fe3+ + 0.26101 L-glutamine + 0.26101 L-glutamate(1-) + 0.40933 Glycine + 0.0018061 glycerol teichoic acid (n=45), linked, unsubstituted + 0.0018061 glycerol teichoic acid (n=45), linked, D-ala substituted + 0.0018061 glycerol teichoic acid (n=45), linked, glucose substituted + 0.0079397 Reduced glutathione + 0.042403 GTP + 41.257 proton + 0.081948 L-histidine + 0.0018061 Isoheptadecanoyllipoteichoic acid (n=24), linked, unsubstituted + 0.0018061 Isoheptadecanoyllipoteichoic acid (n=24), linked, N-acetyl-D-glucosamine + 0.0018061 Isoheptadecanoyllipoteichoic acid (n=24), linked, D-alanine substituted + 0.0018061 Isoheptadecanoyllipoteichoic acid (n=24), linked, glucose substituted + 0.27043 L-isoleucine + 0.0079397 potassium + 0.34746 L-leucine + 0.3237 L-lysinium(1+) + 0.1135 L-methionine + 0.0079397 magnesium + 0.0079397 Mn2+ + 0.0079397 Menaquinone 8 + 0.0079397 Nicotinamide adenine dinucleotide + 0.0079397 Nicotinamide adenine dinucleotide phosphate + 0.0085871 phosphatidylethanolamine (dioctadecanoyl, n-C18:0) + 0.0085871 Phosphatidylethanolamine (14-methyl-hexadecanoyl, anteiso-C17) + 0.0085871 Phosphatidylethanolamine (15-methyl-hexadecanoyl, iso-C17) + 0.0085871 Phosphatidylglycerol (dioctadecanoyl, n-C18:0) + 0.0085871 Phosphatidylglycerol (14-methyl-hexadecanoyl, anteiso-C17) + 0.0085871 Phosphatidylglycerol (15-methyl-hexadecanoyl, iso-C17) + 0.17619 L-phenylalanine + 0.0079397 Protoheme + 0.16103 L-proline + Protein biosynthesis + 0.0079397 Putrescine + 0.0079397 Pyridoxal 5-phosphate + 0.0079397 Ubiquinone-8 + 0.0079397 Riboflavin + RNA transcription + 0.21675 L-serine + 0.0079397 Siroheme + 0.0079397 sulfate + 0.0079397 Spermidine + 0.0018061 Stearoyllipoteichoic acid (n=24), linked, unsubstituted + 0.0018061 Stearoyllipoteichoic acid (n=24), linked, N-acetyl-D-glucosamine + 0.0018061 Stearoyllipoteichoic acid (n=24), linked, D-alanine substituted + 0.0018061 Stearoyllipoteichoic acid (n=24), linked, glucose substituted + 0.0018061 minor teichoic acid (acetylgalactosamine glucose phosphate, n=30) + 0.0079397 5,6,7,8-Tetrahydrofolate + 0.0079397 Thiamine diphosphate + 0.18684 L-threonine + 0.054496 L-tryptophan + 0.11104 L-tyrosine + 0.0018061 Undecaprenyl diphosphate + 0.028225 UTP + 0.30772 L-valine + 0.0079397 Zinc => 0.0072242 Peptidoglycan polymer (n-1 subunits) + 41.257 ADP + 0.0079397 apoprotein + Produced biomass + 0.0079397 Cobinamide + 0.0079397 5,6-Dimethylbenzimidazole + 45.354 Water + 41.2491 hydrogenphosphate + 0.1849 Diphosphate